De Novo Triacylglycerol Biosynthesis TG(18:1(11Z)/18:0/18:1(11Z)) (SMP0016058, PW016933)

Organism: Homo sapiens
Category: Metabolite Pathway / Metabolic

Summary:
A triglyceride (TG, triacylglycerol, TAG, or triacylglyceride) is an ester derived from glycerol and three fatty acids. Triglycerides are the main constituents of body fat in humans and other animals, as well as vegetable fat. They are also present in the blood to enable the bidirectional transference of adipose fat and blood glucose from the liver, and are a major component of human skin oils. (Wikipedia) De novo biosynthesis of triglycerides is also known as the phosphatidic acid pathway, and it is mainly associated with the liver and adipose tissue. All membrane-localized enzymes are coloured dark green in the image. First, dihydroxyacetone phosphate (or glycerone phosphate) from glycolysis is used by the cytosolic enzyme glycerol-3-phosphate dehydrogenase [NAD(+)] to synthesize sn-glycerol 3-phosphate. Second, the mitochondrial outer membrane enzyme glycerol-3-phosphate acyltransferase esterifies an acyl-group to the sn-1 position of sn-glycerol 3-phosphate to form 1-acyl-sn-glycerol 3-phosphate (lysophosphatidic acid or LPA). The next three steps are localized to the endoplasmic reticulum membrane. The enzyme 1-acyl-sn-glycerol-3-phosphate acyltransferase converts LPA into phosphatidic acid (1,2-diacyl-sn-glycerol 3-phosphate) by esterifying an acyl-group to the sn-2 position of the glycerol backbone. Next, magnesium-dependent phosphatidate phosphatase catalyzes the conversion of phosphatidic acid into diacylglycerol. Last, the enzyme diacylglycerol O-acyltransferase synthesizes triacylglycerol from diacylglycerol and a fatty acyl-CoA.

Steps:
1. NADH + Dihydroxyacetone phosphate + Hydrogen Ion => NAD + Glycerol 3-phosphate; catalyst: Glycerol-3-phosphate dehydrogenase [NAD(+)], cytoplasmic (GPD1)
2. Glycerol 3-phosphate + cis-Vaccenoyl-CoA => Coenzyme A + LPA(18:1(11Z)/0:0); catalyst: Glycerol-3-phosphate acyltransferase 1, mitochondrial (GPAM)
3. Stearoyl-CoA + LPA(18:1(11Z)/0:0) => Coenzyme A + PA(18:1(11Z)/18:0); catalyst: 1-acyl-sn-glycerol-3-phosphate acyltransferase alpha (AGPAT1)
4. Water + PA(18:1(11Z)/18:0) => DG(18:1(11Z)/18:0/0:0) + Phosphate; catalyst: Phosphatidate phosphatase LPIN1 (LPIN1)
5. DG(18:1(11Z)/18:0/0:0) + cis-Vaccenoyl-CoA => Coenzyme A + TG(18:1(11Z)/18:0/18:1(11Z))[iso3]; catalyst: Diacylglycerol O-acyltransferase 1 (DGAT1)

Linked pathways:
Glycolysis via Dihydroxyacetone phosphate

Proteins:
Glycerol-3-phosphate acyltransferase 1, mitochondrial (GPAM, Q9HCL2); Glycerol-3-phosphate dehydrogenase [NAD(+)], cytoplasmic (GPD1, P21695); 1-acyl-sn-glycerol-3-phosphate acyltransferase alpha (AGPAT1, Q99943); Diacylglycerol O-acyltransferase 1 (DGAT1, O75907); Phosphatidate phosphatase LPIN1 (LPIN1, Q14693)

Metabolites:
Coenzyme A; DG(18:1(11Z)/18:0/0:0); Dihydroxyacetone phosphate; Glycerol 3-phosphate; Hydrogen Ion; LPA(18:1(11Z)/0:0); NAD; NADH; PA(18:1(11Z)/18:0); Phosphate; Stearoyl-CoA; TG(18:1(11Z)/18:0/18:1(11Z))[iso3]; Water; cis-Vaccenoyl-CoA

References:
PMID 18238778, PMID 21873652, PMID 16214399, PMID 8944226, PMID 24549054, PMID 7772607, PMID 14702039, PMID 17974005